Glycerolipid and Glycerophospholipid Metabolism in Bacteria in an organism or community that the file does not name
Subsystem of AAA027J17Balanced (celawson87/reverseEcology), a genome-scale metabolic model of an organism or community that the file does not name. It holds 26 reactions and 3 genes.

- 1,2-diisohexadecanoyl-sn-glycerol 3-phosphate + CTP ⇌ PPi + CDP-1,2-diisohexadecanoylglycerol in the cytoplasm. isohexadecanoyl-phosphatidate cytidylyltransferase (EC 2.7.7.41), encoded by kb|g.236159.CDS.619.
- CDP-1,2-diisohexadecanoylglycerol + Glycerol-3-phosphate ⇌ CMP + Diisohexadecanoylphosphatidylglycerophosphate in the cytoplasm. isohexadecanoyl-CDPdiacylglycerol:sn-glycerol-3-phosphate 3-phosphatidyltransferase (EC 2.7.8.5), encoded by kb|g.236159.CDS.807 or kb|g.236159.CDS.142.
- CTP + 1,2-dioctadecanoyl-sn-glycerol 3-phosphate ⇌ PPi + CDP-1,2-dioctadecanoylglycerol in the cytoplasm. CDP-diacylglycerol synthetase (n-C18:0) (EC 2.7.7.41), encoded by kb|g.236159.CDS.619.
- Glycerol-3-phosphate + CDP-1,2-dioctadecanoylglycerol ⇌ CMP + Phosphatidylglycerophosphate dioctadecanoyl in the cytoplasm. Phosphatidylglycerol synthase (n-C18:0) (EC 2.7.8.5), encoded by kb|g.236159.CDS.807 or kb|g.236159.CDS.142.
- 1,2-dianteisoheptadecanoyl-sn-glycerol 3-phosphate + CTP ⇌ PPi + CDP-1,2-dianteisoheptadecanoylglycerol in the cytoplasm. anteisoheptadecanoyl-phosphatidate cytidylyltransferase (EC 2.7.7.41), encoded by kb|g.236159.CDS.619.
- Glycerol-3-phosphate + CDP-1,2-dianteisoheptadecanoylglycerol ⇌ CMP + Dianteisoheptadecanoylphosphatidylglycerophosphate in the cytoplasm. anteisoheptadecanoyl-CDPdiacylglycerol:sn-glycerol-3-phosphate 3-phosphatidyltransferase (EC 2.7.8.5), encoded by kb|g.236159.CDS.807 or kb|g.236159.CDS.142.
- CTP + 1,2-ditetradec-7-enoyl-sn-glycerol 3-phosphate ⇌ PPi + CDP-1,2-ditetradec-7-enoylglycerol in the cytoplasm. CDP-diacylglycerol synthetase (n-C14:1) (EC 2.7.7.41), encoded by kb|g.236159.CDS.619.
- Glycerol-3-phosphate + CDP-1,2-ditetradec-7-enoylglycerol ⇌ CMP + Phosphatidylglycerophosphate ditetradec-7-enoyl in the cytoplasm. Phosphatidylglycerol synthase (n-C14:1) (EC 2.7.8.5), encoded by kb|g.236159.CDS.807 or kb|g.236159.CDS.142.
- CTP + 1,2-dihexadecanoyl-sn-glycerol 3-phosphate ⇌ PPi + CDP-1,2-dihexadecanoylglycerol in the cytoplasm. CDP-diacylglycerol synthetase (n-C16:0) (EC 2.7.7.41), encoded by kb|g.236159.CDS.619.
- Glycerol-3-phosphate + CDP-1,2-dihexadecanoylglycerol ⇌ CMP + Phosphatidylglycerophosphate dihexadecanoyl in the cytoplasm. Phosphatidylglycerol synthase (n-C16:0) (EC 2.7.8.5), encoded by kb|g.236159.CDS.807 or kb|g.236159.CDS.142.
- CTP + 1,2-dioctadec-11-enoyl-sn-glycerol 3-phosphate ⇌ PPi + CDP-1,2-dioctadec-11-enoylglycerol in the cytoplasm. CDP-diacylglycerol synthetase (n-C18:1) (EC 2.7.7.41), encoded by kb|g.236159.CDS.619.
- Glycerol-3-phosphate + CDP-1,2-dioctadec-11-enoylglycerol ⇌ CMP + Phosphatidylglycerophosphate dioctadec-11-enoyl in the cytoplasm. Phosphatidylglycerol synthase (n-C18:1) (EC 2.7.8.5), encoded by kb|g.236159.CDS.807 or kb|g.236159.CDS.142.
- CTP + 1,2-diisotetradecanoyl-sn-glycerol 3-phosphate ⇌ PPi + CDP-1,2-diisotetradecanoylglycerol in the cytoplasm. isotetradecanoyl-phosphatidate cytidylyltransferase (EC 2.7.7.41), encoded by kb|g.236159.CDS.619.
- Glycerol-3-phosphate + CDP-1,2-diisotetradecanoylglycerol ⇌ CMP + Diisotetradecanoylphosphatidylglycerophosphate in the cytoplasm. isotetradecanoyl-CDPdiacylglycerol:sn-glycerol-3-phosphate 3-phosphatidyltransferase (EC 2.7.8.5), encoded by kb|g.236159.CDS.807 or kb|g.236159.CDS.142.
- CTP + 1,2-ditetradecanoyl-sn-glycerol 3-phosphate ⇌ PPi + CDP-1,2-ditetradecanoylglycerol in the cytoplasm. CDP-diacylglycerol synthetase (n-C14:0) (EC 2.7.7.41), encoded by kb|g.236159.CDS.619.
- Glycerol-3-phosphate + CDP-1,2-ditetradecanoylglycerol ⇌ CMP + Phosphatidylglycerophosphate ditetradecanoyl in the cytoplasm. Phosphatidylglycerol synthase (n-C14:0) (EC 2.7.8.5), encoded by kb|g.236159.CDS.807 or kb|g.236159.CDS.142.
- CTP + 1,2-diisopentadecanoyl-sn-glycerol 3-phosphate ⇌ PPi + CDP-1,2-diisopentadecanoylglycerol in the cytoplasm. isopentadecanoyl-phosphatidate cytidylyltransferase (EC 2.7.7.41), encoded by kb|g.236159.CDS.619.
- Glycerol-3-phosphate + CDP-1,2-diisopentadecanoylglycerol ⇌ CMP + Diisopentadecanoylphosphatidylglycerophosphate in the cytoplasm. isopentadecanoyl-CDPdiacylglycerol:sn-glycerol-3-phosphate 3-phosphatidyltransferase (EC 2.7.8.5), encoded by kb|g.236159.CDS.807 or kb|g.236159.CDS.142.
- CTP + 1,2-didodecanoyl-sn-glycerol 3-phosphate ⇌ PPi + CDP-1,2-didodecanoylglycerol in the cytoplasm. CDP-diacylglycerol synthetase (n-C12:0) (EC 2.7.7.41), encoded by kb|g.236159.CDS.619.
- Glycerol-3-phosphate + CDP-1,2-didodecanoylglycerol ⇌ CMP + Phosphatidylglycerophosphate didodecanoyl in the cytoplasm. Phosphatidylglycerol synthase (n-C12:0) (EC 2.7.8.5), encoded by kb|g.236159.CDS.807 or kb|g.236159.CDS.142.
- CTP + 1,2-dianteisopentadecanoyl-sn-glycerol 3-phosphate ⇌ PPi + CDP-1,2-dianteisopentadecanoylglycerol in the cytoplasm. anteisopentadecanoyl-phosphatidate cytidylyltransferase (EC 2.7.7.41), encoded by kb|g.236159.CDS.619.
- Glycerol-3-phosphate + CDP-1,2-dianteisopentadecanoylglycerol ⇌ CMP + Dianteisopentadecanoylphosphatidylglycerophosphate in the cytoplasm. anteisopentadecanoyl-CDPdiacylglycerol:sn-glycerol-3-phosphate 3-phosphatidyltransferase (EC 2.7.8.5), encoded by kb|g.236159.CDS.807 or kb|g.236159.CDS.142.
- CTP + 1,2-dihexadec-9-enoyl-sn-glycerol 3-phosphate ⇌ PPi + CDP-1,2-dihexadec-9-enoylglycerol in the cytoplasm. CDP-diacylglycerol synthetase (n-C16:1) (EC 2.7.7.41), encoded by kb|g.236159.CDS.619.
- Glycerol-3-phosphate + CDP-1,2-dihexadec-9-enoylglycerol ⇌ CMP + Phosphatidylglycerophosphate dihexadec-9-enoyl in the cytoplasm. Phosphatidylglycerol synthase (n-C16:1) (EC 2.7.8.5), encoded by kb|g.236159.CDS.807 or kb|g.236159.CDS.142.
- CTP + 1,2-diisoheptadecanoyl-sn-glycerol 3-phosphate ⇌ PPi + CDP-1,2-diisoheptadecanoylglycerol in the cytoplasm. isoheptadecanoyl-phosphatidate cytidylyltransferase (EC 2.7.7.41), encoded by kb|g.236159.CDS.619.
- CDP-1,2-diisoheptadecanoylglycerol + Glycerol-3-phosphate ⇌ CMP + Diisoheptadecanoylphosphatidylglycerophosphate in the cytoplasm. isoheptadecanoyl-CDPdiacylglycerol:sn-glycerol-3-phosphate 3-phosphatidyltransferase (EC 2.7.8.5), encoded by kb|g.236159.CDS.807 or kb|g.236159.CDS.142.